A KEGG organism pathway
Organism: Brevibacillus composti (Prokaryotes > Bacteria > Bacilli > Brevibacillus) (part 6 of 7)
The steps and any description are KEGG's general ones. This genome's genes are matched to them by orthology.

Further reactions:
- Xanthine <=> Xanthosine 5'-phosphate. Xanthosine 5'-phosphate + Diphosphate <=> Xanthine + 5-Phospho-alpha-D-ribose 1-diphosphate (R02142, EC 2.4.2.22, 2.4.2.8). Catalysed by hypoxanthine phosphoribosyltransferase: hpt; xanthine phosphoribosyltransferase: JD108_05800.
- Xanthosine 5'-phosphate <=> Xanthosine. Xanthosine 5'-phosphate + H2O <=> Xanthosine + Orthophosphate (R02719, EC 3.1.3.5). Catalysed by 5'/3'-nucleotidase: surE; 5'-nucleotidase / UDP-sugar diphosphatase: JD108_15590.
- Xanthosine <=> Xanthine. Xanthosine + Orthophosphate <=> Xanthine + alpha-D-Ribose 1-phosphate (R02297, EC 2.4.2.1). Catalysed by purine-nucleoside phosphorylase: JD108_12930; purine-nucleoside phosphorylase: deoD.
- dGTP <=> dGMP. dGTP + H2O <=> dGMP + Diphosphate (R01855, EC 3.6.1.-). Catalysed by XTP/dITP diphosphohydrolase: JD108_15705.
- Deoxyguanosine <=> dGMP. ATP + Deoxyguanosine <=> ADP + dGMP (R01967, EC 2.7.1.113). Catalysed by deoxyguanosine kinase: JD108_13860.
- Deoxyguanosine <=> dGMP. dGMP + H2O <=> Deoxyguanosine + Orthophosphate (R01968, EC 3.1.3.5). Catalysed by 5'/3'-nucleotidase: surE; 5'-nucleotidase / UDP-sugar diphosphatase: JD108_15590.
- Deoxyguanosine <=> Guanine. Deoxyguanosine + Orthophosphate <=> Guanine + 2-Deoxy-D-ribose 1-phosphate (R01969, EC 2.4.2.1). Catalysed by purine-nucleoside phosphorylase: JD108_12930; purine-nucleoside phosphorylase: deoD.
- Dihydrofolate <=> Folate. Dihydrofolate + NAD+ <=> Folate + NADH + H+ (R02235, EC 1.5.1.3). Catalysed by dihydrofolate reductase: JD108_05900.
- Folate <=> Tetrahydrofolate. Tetrahydrofolate + 2 NAD+ <=> Folate + 2 NADH + 2 H+ (R00937, EC 1.5.1.3). Catalysed by dihydrofolate reductase: JD108_05900.
- Tetrahydrofolate <=> 10-Formyltetrahydrofolate. 10-Formyltetrahydrofolate + H2O <=> Formate + Tetrahydrofolate (R00944, EC 3.5.1.10). Catalysed by formyltetrahydrofolate deformylase: purU (JD108_03950).
- Folinic acid <=> 5,10-Methenyltetrahydrofolate. ATP + Folinic acid + H+ <=> ADP + Orthophosphate + 5,10-Methenyltetrahydrofolate (R02301, EC 6.3.3.2). Catalysed by 5-formyltetrahydrofolate cyclo-ligase: JD108_02625.
- Tetrahydrofolate <=> 10-Formyltetrahydrofolate. L-Methionyl-tRNA + 10-Formyltetrahydrofolate <=> Tetrahydrofolate + N-Formylmethionyl-tRNA (R03940, EC 2.1.2.9). Catalysed by methionyl-tRNA formyltransferase: JD108_09130.
- Tetrahydrofolate <=> 5,10-Methenyltetrahydrofolate. 5'-Phosphoribosylglycinamide + 5,10-Methenyltetrahydrofolate + H2O <=> 5'-Phosphoribosyl-N-formylglycinamide + Tetrahydrofolate (R04326, EC 2.1.2.2). Catalysed by phosphoribosylglycinamide formyltransferase 1: purN.
- Folate <=> Tetrahydrofolate. Tetrahydrofolate + 2 NADP+ <=> Folate + 2 NADPH + 2 H+ (R00940, EC 1.5.1.3). Catalysed by dihydrofolate reductase: JD108_05900.
- Dihydrofolate <=> Folate. Dihydrofolate + NADP+ <=> Folate + NADPH + H+ (R02236, EC 1.5.1.3). Catalysed by dihydrofolate reductase: JD108_05900.
- L-Methionine <=> Methanethiol. O-Acetyl-L-homoserine + Methanethiol <=> L-Methionine + Acetate (R00651, EC 2.5.1.49). Catalysed by O-acetylhomoserine (thiol)-lyase: JD108_02315.
- Thiosulfate <=> Sulfite. Thiosulfate + Cyanide ion <=> Sulfite + Thiocyanate (R01931, EC 2.8.1.1). Catalysed by thiosulfate/3-mercaptopyruvate sulfurtransferase: JD108_13625.
- Adenosine <=> Adenine. Adenosine + Orthophosphate <=> Adenine + alpha-D-Ribose 1-phosphate (R01561, EC 2.4.2.1). Catalysed by purine-nucleoside phosphorylase: JD108_12930; purine-nucleoside phosphorylase: deoD; purine-nucleoside/S-methyl-5'-thioadenosine phosphorylase / adenosine deaminase: pgeF.
- AMP <=> Adenine. AMP + Diphosphate <=> Adenine + 5-Phospho-alpha-D-ribose 1-diphosphate (R00190, EC 2.4.2.7). Catalysed by adenine phosphoribosyltransferase: JD108_04310, JD108_15245.
- dATP <=> dADP. dATP + Pyruvate <=> dADP + Phosphoenolpyruvate (R01138, EC 2.7.1.40). Catalysed by pyruvate kinase: pyk.
- dADP <=> dAMP. ATP + dAMP <=> ADP + dADP (R01547, EC 2.7.4.3). Catalysed by adenylate kinase: JD108_01470.
- dAMP <=> Deoxyadenosine. dAMP + H2O <=> Deoxyadenosine + Orthophosphate (R02088, EC 3.1.3.5). Catalysed by 5'/3'-nucleotidase: surE; 5'-nucleotidase / UDP-sugar diphosphatase: JD108_15590.
- Deoxyadenosine <=> Adenine. Deoxyadenosine + Orthophosphate <=> Adenine + 2-Deoxy-D-ribose 1-phosphate (R02557, EC 2.4.2.1). Catalysed by purine-nucleoside phosphorylase: JD108_12930; purine-nucleoside phosphorylase: deoD.
- dAMP <=> Deoxyadenosine. ATP + Deoxyadenosine <=> ADP + dAMP (R02089, EC 2.7.1.76). Catalysed by deoxyadenosine/deoxycytidine kinase: JD108_13855.
- L-Methionine <=> Methanethiol. L-Methionine + H2O <=> Methanethiol + Ammonia + 2-Oxobutanoate (R00654, EC 4.4.1.11). Catalysed by methionine-gamma-lyase: JD108_10665, JD108_21125.
- Cob(I)yrinate a,c diamide <=> Adenosyl cobyrinate a,c diamide. Cob(I)yrinate a,c diamide + ATP <=> Adenosyl cobyrinate a,c diamide + Triphosphate (R05220, EC 2.5.1.17). Catalysed by cob(I)alamin adenosyltransferase: JD108_18195; cob(I)alamin adenosyltransferase: cobO.
- 1-(5'-Phosphoribosyl)-5-amino-4-imidazolecarboxamide <=> 5-Amino-4-imidazolecarboxyamide. 1-(5'-Phosphoribosyl)-5-amino-4-imidazolecarboxamide + Diphosphate <=> 5-Amino-4-imidazolecarboxyamide + 5-Phospho-alpha-D-ribose 1-diphosphate (R04378, EC 2.4.2.7). Catalysed by adenine phosphoribosyltransferase: JD108_04310, JD108_15245.
- Hypoxanthine <=> Adenine. Adenine + H2O <=> Hypoxanthine + Ammonia (R01244, EC 3.5.4.2). Catalysed by adenine deaminase: JD108_03015.
- Hypoxanthine <=> Deoxyinosine. Deoxyinosine + Orthophosphate <=> Hypoxanthine + 2-Deoxy-D-ribose 1-phosphate (R02748, EC 2.4.2.1). Catalysed by purine-nucleoside phosphorylase: JD108_12930; purine-nucleoside phosphorylase: deoD.
- IMP <=> Hypoxanthine. IMP + Diphosphate <=> Hypoxanthine + 5-Phospho-alpha-D-ribose 1-diphosphate (R01132, EC 2.4.2.8). Catalysed by hypoxanthine phosphoribosyltransferase: hpt.
- Dimethylallyl diphosphate <=> tRNA containing 6-isopentenyladenosine. Dimethylallyl diphosphate + tRNA adenine <=> Diphosphate + tRNA containing 6-isopentenyladenosine (R01122, EC 2.5.1.75). Catalysed by tRNA dimethylallyltransferase: miaA (JD108_10420).
- 3-Methyl-2-oxobutanoic acid <=> L-Valine. L-Valine + H2O + NAD+ <=> 3-Methyl-2-oxobutanoic acid + Ammonia + NADH + H+ (R01434, EC 1.4.1.9). Catalysed by leucine dehydrogenase: JD108_13020.
- 3-Methyl-2-oxobutanoic acid <=> [Dihydrolipoyllysine-residue (2-methylpropanoyl)transferase] S-(2-methylpropanoyl)dihydrolipoyllysine. 3-Methyl-2-oxobutanoic acid + Enzyme N6-(lipoyl)lysine <=> [Dihydrolipoyllysine-residue (2-methylpropanoyl)transferase] S-(2-methylpropanoyl)dihydrolipoyllysine + CO2 (R01701, EC 1.2.4.4). Catalysed by 2-oxoisovalerate dehydrogenase E1 component subunit alpha: JD108_13010; 2-oxoisovalerate dehydrogenase E1 component subunit beta: JD108_13005.
- 2-Oxobutanoate <=> 2-(alpha-Hydroxypropyl)thiamine diphosphate. 2-Oxobutanoate + Thiamin diphosphate <=> 2-(alpha-Hydroxypropyl)thiamine diphosphate + CO2 (R10996, EC 1.2.4.4). Catalysed by 2-oxoisovalerate dehydrogenase E1 component subunit alpha: JD108_13010; 2-oxoisovalerate dehydrogenase E1 component subunit beta: JD108_13005.
- 2-(alpha-Hydroxypropyl)thiamine diphosphate <=> Enzyme N6-(S-propyldihydrolipoyl)lysine. 2-(alpha-Hydroxypropyl)thiamine diphosphate + Enzyme N6-(lipoyl)lysine <=> Enzyme N6-(S-propyldihydrolipoyl)lysine + Thiamin diphosphate (R10997, EC 1.2.4.4). Catalysed by 2-oxoisovalerate dehydrogenase E1 component subunit alpha: JD108_13010; 2-oxoisovalerate dehydrogenase E1 component subunit beta: JD108_13005.
- (S)-3-Methyl-2-oxopentanoic acid <=> L-Isoleucine. L-Isoleucine + NAD+ + H2O <=> (S)-3-Methyl-2-oxopentanoic acid + Ammonia + NADH + H+ (R02196, EC 1.4.1.9). Catalysed by leucine dehydrogenase: JD108_13020.
- (S)-3-Methyl-2-oxopentanoic acid <=> [Dihydrolipoyllysine-residue (2-methylpropanoyl)transferase] S-(2-methylbutanoyl)dihydrolipoyllysine. (S)-3-Methyl-2-oxopentanoic acid + Enzyme N6-(lipoyl)lysine <=> [Dihydrolipoyllysine-residue (2-methylpropanoyl)transferase] S-(2-methylbutanoyl)dihydrolipoyllysine + CO2 (R04225, EC 1.2.4.4). Catalysed by 2-oxoisovalerate dehydrogenase E1 component subunit alpha: JD108_13010; 2-oxoisovalerate dehydrogenase E1 component subunit beta: JD108_13005.
- (S)-2-Methylbutanoyl-CoA <=> [Dihydrolipoyllysine-residue (2-methylpropanoyl)transferase] S-(2-methylbutanoyl)dihydrolipoyllysine. (S)-2-Methylbutanoyl-CoA + Enzyme N6-(dihydrolipoyl)lysine <=> CoA + [Dihydrolipoyllysine-residue (2-methylpropanoyl)transferase] S-(2-methylbutanoyl)dihydrolipoyllysine (R03174, EC 2.3.1.168). Catalysed by 2-oxoisovalerate dehydrogenase E2 component (dihydrolipoyl transacylase): JD108_13000.
- D-Fructose 1-phosphate <=> Glycerone phosphate. D-Fructose 1-phosphate <=> Glycerone phosphate + D-Glyceraldehyde (R02568, EC 4.1.2.13). Catalysed by fructose-bisphosphate aldolase, class II: fba.
- D-Fructose 1-phosphate <=> D-Fructose 1,6-bisphosphate. ATP + D-Fructose 1-phosphate <=> ADP + D-Fructose 1,6-bisphosphate (R13203, EC 2.7.1.56). Catalysed by 1-phosphofructokinase: pfkB (JD108_00760).
- D-Fructose <=> D-Fructose 1-phosphate. Protein N(pi)-phospho-L-histidine + D-Fructose <=> Protein histidine + D-Fructose 1-phosphate (R03232, EC 2.7.1.202). Catalysed by fructose PTS system EIIBC or EIIC component: JD108_00765.
- beta-D-Glucose <=> beta-D-Glucose 6-phosphate. ATP + beta-D-Glucose <=> ADP + beta-D-Glucose 6-phosphate (R01600, EC 2.7.1.2). Catalysed by glucokinase: JD108_03230.
- alpha-D-Glucose 6-phosphate <=> alpha-D-Glucose. Protein N(pi)-phospho-L-histidine + D-Glucose <=> Protein histidine + alpha-D-Glucose 6-phosphate (R02738, EC 2.7.1.199). Catalysed by sugar PTS system EIIA component: JD108_00215.
- CTP <=> CMP. CTP + H2O <=> CMP + Diphosphate (R00515, EC 3.6.1.-). Catalysed by nucleoside triphosphate pyrophosphatase: maf (JD108_15490).
- CMP <=> Cytidine. CMP + H2O <=> Cytidine + Orthophosphate (R00511, EC 3.1.3.5). Catalysed by 5'/3'-nucleotidase: surE; 5'-nucleotidase / UDP-sugar diphosphatase: JD108_15590.
- Cytidine <=> Uridine. Cytidine + H2O <=> Uridine + Ammonia (R01878, EC 3.5.4.5). Catalysed by cytidine deaminase: JD108_14245.
- Uracil <=> Pseudouridine 5'-phosphate. Uracil + D-Ribose 5-phosphate <=> Pseudouridine 5'-phosphate + H2O (R01055, EC 4.2.1.70). Catalysed by pseudouridylate synthase: JD108_02030.
- Cytidine <=> Cytosine. Cytidine + Orthophosphate <=> Cytosine + alpha-D-Ribose 1-phosphate (R02296, EC 2.4.2.2). Catalysed by pyrimidine-nucleoside phosphorylase: JD108_12925.
- CMP <=> Cytidine. ATP + Cytidine <=> ADP + CMP (R00513, EC 2.7.1.48). Catalysed by uridine kinase: udk (JD108_15100).
- CMP <=> Cytidine. UTP + Cytidine <=> UDP + CMP (R00516). Catalysed by uridine kinase: udk.
- CMP <=> Cytidine. GTP + Cytidine <=> GDP + CMP (R00517, EC 2.7.1.48). Catalysed by uridine kinase: udk.
- CMP <=> Cytidine. dATP + Cytidine <=> dADP + CMP (R01548). Catalysed by uridine kinase: udk.
- CMP <=> Cytidine. dGTP + Cytidine <=> dGDP + CMP (R02091). Catalysed by uridine kinase: udk.
- CMP <=> Cytidine. dCTP + Cytidine <=> dCDP + CMP (R02371). Catalysed by uridine kinase: udk.
- CMP <=> Cytidine. dUTP + Cytidine <=> dUDP + CMP (R02372). Catalysed by uridine kinase: udk.
- CDP <=> CMP. ATP + CMP <=> ADP + CDP (R00512, EC 2.7.4.25). Catalysed by CMP/dCMP kinase: JD108_12550.
- dUDP <=> dUMP. ATP + dUMP <=> ADP + dUDP (R02098, EC 2.7.4.9). Catalysed by dTMP kinase: JD108_00550.
- L-Lysine <=> (3S)-3,6-Diaminohexanoate (R00461, EC 5.4.3.2). Catalysed by lysine 2,3-aminomutase: ablA (JD108_20930).
- D-Lysine <=> 6-Amino-2-oxohexanoate. D-Lysine + 2-Oxo acid <=> 6-Amino-2-oxohexanoate + D-Amino acid (R02851, EC 2.6.1.21). Catalysed by D-alanine transaminase: dat.
- L-Serine <=> Dehydroalanine. L-Serine <=> Dehydroalanine + H2O (R00590, EC 4.3.1.17). Catalysed by L-serine dehydratase: JD108_06705, sdaAA, sdaAB, JD108_11085.
- L-Serine <=> 5,10-Methylenetetrahydromethanopterin. L-Serine + 5,6,7,8-Tetrahydromethanopterin <=> 5,10-Methylenetetrahydromethanopterin + Glycine + H2O (R09099, EC 2.1.2.1). Catalysed by glycine hydroxymethyltransferase: JD108_06700, JD108_11675, JD108_20775.
- D-Glycerate <=> 2-Hydroxy-3-oxopropanoate. D-Glycerate + NAD+ <=> 2-Hydroxy-3-oxopropanoate + NADH + H+ (R01745, EC 1.1.1.60). Catalysed by 2-hydroxy-3-oxopropionate reductase: garR (JD108_03780).
- D-Glycerate <=> 2-Hydroxy-3-oxopropanoate. D-Glycerate + NADP+ <=> 2-Hydroxy-3-oxopropanoate + NADPH + H+ (R01747, EC 1.1.1.60). Catalysed by 2-hydroxy-3-oxopropionate reductase: garR.
- Chitobiose <=> N-Acetyl-D-glucosamine. Chitobiose + H2O <=> 2 N-Acetyl-D-glucosamine (R00022, EC 3.2.1.52). Catalysed by beta-N-acetylhexosaminidase: JD108_02060, JD108_05690.
- Uroporphyrinogen I <=> Coproporphyrinogen I. Uroporphyrinogen I <=> Coproporphyrinogen I + 4 CO2 (R04972, EC 4.1.1.37). Catalysed by uroporphyrinogen decarboxylase: hemE.
- Heme <=> Heme O. Heme + H2O + trans,trans-Farnesyl diphosphate <=> Heme O + Diphosphate (R07411, EC 2.5.1.141). Catalysed by heme o synthase: cyoE (JD108_18970).
- Heme O <=> Heme A. Heme O + H2O + 2 Acceptor <=> Heme A + 2 Reduced acceptor (R07412, EC 1.17.99.9). Catalysed by heme a synthase: JD108_18965.
- Hydroxyproline <=> L-1-Pyrroline-3-hydroxy-5-carboxylate. Hydroxyproline + NAD+ <=> L-1-Pyrroline-3-hydroxy-5-carboxylate + NADH + H+ (R03291, EC 1.5.1.2). Catalysed by pyrroline-5-carboxylate reductase: proC, JD108_18270.
- Hydroxyproline <=> L-1-Pyrroline-3-hydroxy-5-carboxylate. Hydroxyproline + NADP+ <=> L-1-Pyrroline-3-hydroxy-5-carboxylate + NADPH + H+ (R03293, EC 1.5.1.2). Catalysed by pyrroline-5-carboxylate reductase: proC, JD108_18270.
- alpha-D-Ribose 1-phosphate <=> D-Ribose 5-phosphate (R01057, EC 5.4.2.2, 5.4.2.7). Catalysed by phosphoglucomutase: JD108_11610; phosphopentomutase: deoB (JD108_12935).
- UMP <=> UTP. UTP + H2O <=> UMP + Diphosphate (R00662, EC 3.6.1.-). Catalysed by nucleoside triphosphate pyrophosphatase: maf.
- UMP <=> Uridine. UMP + H2O <=> Uridine + Orthophosphate (R00963, EC 3.1.3.5). Catalysed by 5'/3'-nucleotidase: surE; 5'-nucleotidase / UDP-sugar diphosphatase: JD108_15590.
- UMP <=> Uracil. UMP + Diphosphate <=> Uracil + 5-Phospho-alpha-D-ribose 1-diphosphate (R00966, EC 2.4.2.9). Catalysed by uracil phosphoribosyltransferase: upp (JD108_20770); pyrimidine operon attenuation protein / uracil phosphoribosyltransferase: pyrR (JD108_08840).
- UMP <=> Uridine. UTP + Uridine <=> UDP + UMP (R00967). Catalysed by uridine kinase: udk.
- UMP <=> Uridine. GTP + Uridine <=> GDP + UMP (R00968, EC 2.7.1.48). Catalysed by uridine kinase: udk.
- UMP <=> Uridine. ITP + Uridine <=> IDP + UMP (R00970). Catalysed by uridine kinase: udk.
- UMP <=> Uridine. dGTP + Uridine <=> dGDP + UMP (R01880). Catalysed by uridine kinase: udk.
- UMP <=> Uridine. dTTP + Uridine <=> dTDP + UMP (R02097). Catalysed by uridine kinase: udk.
- UMP <=> Uridine. dCTP + Uridine <=> dCDP + UMP (R02327). Catalysed by uridine kinase: udk.
- UMP <=> Uridine. dUTP + Uridine <=> dUDP + UMP (R02332). Catalysed by uridine kinase: udk.
- Thiamin diphosphate <=> Thiamin monophosphate. Thiamin diphosphate + H2O <=> Thiamin monophosphate + Orthophosphate (R00615, EC 3.6.1.-). Catalysed by ribosome biogenesis GTPase / thiamine phosphate phosphatase: rsgA.
- Thiamin diphosphate <=> Thiamin triphosphate. Thiamin diphosphate + ADP <=> Thiamin triphosphate + AMP (R11319, EC 2.7.4.3). Catalysed by adenylate kinase: JD108_01470.
- Inositol 1-phosphate <=> myo-Inositol. Inositol 1-phosphate + H2O <=> myo-Inositol + Orthophosphate (R01185, EC 3.1.3.25). Catalysed by myo-inositol-1(or 4)-monophosphatase: JD108_06045, JD108_06245.
- Links Menaquinol and Menaquinone. 2 Menaquinol + Oxygen + n H+ <=> 2 Menaquinone + 2 H2O + n H+ (R09492, EC 7.1.1.5). Catalysed by cytochrome aa3-600 menaquinol oxidase subunit I: JD108_17480.
- Menaquinone <=> Menaquinol. Menaquinone + H+ + NADH <=> Menaquinol + NAD+ (R02964, EC 1.6.5.2). Catalysed by NAD(P)H dehydrogenase (quinone): wrbA (JD108_00300).
- 2-Polyprenyl-6-methoxy-1,4-benzoquinone <=> 2-Polyprenyl-3-methyl-6-methoxy-1,4-benzoquinone. 2-Polyprenyl-6-methoxy-1,4-benzoquinone + S-Adenosyl-L-methionine <=> 2-Polyprenyl-3-methyl-6-methoxy-1,4-benzoquinone + S-Adenosyl-L-homocysteine (R08774). Catalysed by demethylmenaquinone methyltransferase / 2-methoxy-6-polyprenyl-1,4-benzoquinol methylase: JD108_12435.
- Links Ubiquinol and Ubiquinone. 2 Ubiquinol + Oxygen + 4 H+ <=> 2 Ubiquinone + 2 H2O + 4 H+ (R11325, EC 7.1.1.7). Catalysed by cytochrome bd ubiquinol oxidase subunit I: JD108_01995, JD108_02325; cytochrome bd ubiquinol oxidase subunit II: JD108_01990, JD108_02330.
- L-Homocysteine <=> Hydrogen sulfide. L-Homocysteine + H2O <=> Hydrogen sulfide + Ammonia + 2-Oxobutanoate (R01283, EC 4.4.1.2). Catalysed by cystathionine gamma-lyase / homocysteine desulfhydrase: JD108_05020.
- meso-2,6-Diaminoheptanedioate <=> UDP-N-acetylmuramoyl-L-alanyl-gamma-D-glutamyl-meso-2,6-diaminopimelate. ATP + UDP-N-acetylmuramoyl-L-alanyl-D-glutamate + meso-2,6-Diaminoheptanedioate <=> ADP + Orthophosphate + UDP-N-acetylmuramoyl-L-alanyl-gamma-D-glutamyl-meso-2,6-diaminopimelate (R02788, EC 6.3.2.13). Catalysed by UDP-N-acetylmuramoyl-L-alanyl-D-glutamate--2,6-diaminopimelate ligase: JD108_08520.
- UDP-N-acetylmuramoyl-L-alanyl-gamma-D-glutamyl-meso-2,6-diaminopimelate <=> UDP-N-acetylmuramoyl-L-alanyl-D-glutamyl-6-carboxy-L-lysyl-D-alanyl-D-alanine. ATP + UDP-N-acetylmuramoyl-L-alanyl-gamma-D-glutamyl-meso-2,6-diaminopimelate + D-Alanyl-D-alanine <=> ADP + Orthophosphate + UDP-N-acetylmuramoyl-L-alanyl-D-glutamyl-6-carboxy-L-lysyl-D-alanyl-D-alanine (R04617, EC 6.3.2.10). Catalysed by UDP-N-acetylmuramoyl-tripeptide--D-alanyl-D-alanine ligase: JD108_14310.
- UDP-N-acetylmuramoyl-L-alanyl-D-glutamyl-6-carboxy-L-lysyl-D-alanyl-D-alanine <=> Undecaprenyl-diphospho-N-acetylmuramoyl-L-alanyl-D-glutamyl-meso-2,6-diaminopimeloyl-D-alanyl-D-alanine. UDP-N-acetylmuramoyl-L-alanyl-D-glutamyl-6-carboxy-L-lysyl-D-alanyl-D-alanine + di-trans,poly-cis-Undecaprenyl phosphate <=> UMP + Undecaprenyl-diphospho-N-acetylmuramoyl-L-alanyl-D-glutamyl-meso-2,6-diaminopimeloyl-D-alanyl-D-alanine (R05630, EC 2.7.8.13). Catalysed by phospho-N-acetylmuramoyl-pentapeptide-transferase: JD108_08525.
- Undecaprenyl-diphospho-N-acetylmuramoyl-L-alanyl-D-glutamyl-meso-2,6-diaminopimeloyl-D-alanyl-D-alanine <=> Undecaprenyl-diphospho-N-acetylmuramoyl-(N-acetylglucosamine)-L-alanyl-D-glutamyl-meso-2,6-diaminopimeloyl-D-alanyl-D-alanine. Undecaprenyl-diphospho-N-acetylmuramoyl-L-alanyl-D-glutamyl-meso-2,6-diaminopimeloyl-D-alanyl-D-alanine + UDP-N-acetyl-alpha-D-glucosamine <=> Undecaprenyl-diphospho-N-acetylmuramoyl-(N-acetylglucosamine)-L-alanyl-D-glutamyl-meso-2,6-diaminopimeloyl-D-alanyl-D-alanine + UDP (R05032, EC 2.4.1.227). Catalysed by UDP-N-acetylglucosamine--N-acetylmuramyl-(pentapeptide) pyrophosphoryl-undecaprenol N-acetylglucosamine transferase: murG (JD108_08540).
- 2,5-Dioxopentanoate <=> 2-Oxoglutarate. 2,5-Dioxopentanoate + NAD+ + H2O <=> 2-Oxoglutarate + NADH + H+ (R11768, EC 1.2.1.-). Catalysed by alpha-ketoglutaric semialdehyde dehydrogenase: JD108_12165.
- O-Succinyl-L-homoserine <=> 2-Oxobutanoate. O-Succinyl-L-homoserine + H2O <=> 2-Oxobutanoate + Succinate + Ammonia (R00999, EC 2.5.1.48). Catalysed by cystathionine gamma-synthase: JD108_08340.
- O-Succinyl-L-homoserine <=> L-Homocysteine. O-Succinyl-L-homoserine + Hydrogen sulfide <=> L-Homocysteine + Succinate (R01288, EC 2.5.1.48). Catalysed by cystathionine gamma-synthase: JD108_08340.
- (Indol-3-yl)acetamide <=> Indole-3-acetate. (Indol-3-yl)acetamide + H2O <=> Indole-3-acetate + Ammonia (R03096, EC 3.5.1.4). Catalysed by amidase: JD108_11220.
- 3-Indoleacetonitrile <=> Indole-3-acetate. 3-Indoleacetonitrile + 2 H2O <=> Indole-3-acetate + Ammonia (R03093, EC 3.5.5.1). Catalysed by nitrilase: JD108_18940.
- Phenylacetyl-CoA <=> Phenylacetic acid. Phenylacetyl-CoA + H2O <=> Phenylacetic acid + CoA (R09840, EC 3.1.2.-). Catalysed by acyl-CoA thioesterase: JD108_21660.
- L-Formylkynurenine <=> Formylanthranilate. L-Formylkynurenine + H2O <=> Formylanthranilate + L-Alanine (R03936, EC 3.7.1.3). Catalysed by kynureninase: kynU.
- Formylanthranilate <=> Anthranilate. Formylanthranilate + H2O <=> Formate + Anthranilate (R00988, EC 3.5.1.9). Catalysed by arylformamidase: kynB.
- Anthranilate <=> L-Kynurenine. L-Kynurenine + H2O <=> Anthranilate + L-Alanine (R00987, EC 3.7.1.3). Catalysed by kynureninase: kynU.
- 3-Hydroxyanthranilate <=> Cinnavalininate. 2 3-Hydroxyanthranilate + 4 Oxygen <=> Cinnavalininate + 2 Superoxide + 2 Hydrogen peroxide + 2 H+ (R02670, EC 1.11.1.6). Catalysed by catalase: JD108_10995.
- Nicotinate D-ribonucleotide <=> Nicotinate. Nicotinate D-ribonucleotide + Diphosphate + ADP + Orthophosphate <=> Nicotinate + 5-Phospho-alpha-D-ribose 1-diphosphate + ATP + H2O + H+ (R01724, EC 6.3.4.21). Catalysed by nicotinate phosphoribosyltransferase: JD108_18915.
- Nicotinate D-ribonucleotide <=> Nicotinate D-ribonucleoside. Nicotinate D-ribonucleotide + H2O <=> Nicotinate D-ribonucleoside + Orthophosphate (R03346, EC 3.1.3.5). Catalysed by 5'/3'-nucleotidase: surE; 5'-nucleotidase / UDP-sugar diphosphatase: JD108_15590.
- Nicotinate D-ribonucleoside <=> Nicotinate. Nicotinate D-ribonucleoside + Orthophosphate <=> Nicotinate + alpha-D-Ribose 1-phosphate + H+ (R02295, EC 2.4.2.1). Catalysed by purine-nucleoside phosphorylase: JD108_12930; purine-nucleoside phosphorylase: deoD.
- NAD+ <=> NADP+. ATP + NAD+ <=> ADP + NADP+ (R00104, EC 2.7.1.23). Catalysed by NAD+ kinase: JD108_13135, JD108_18745.
- NAD+ <=> Nicotinamide. NAD+ + Histone N6-acetyl-L-lysine + H2O <=> Nicotinamide + Histone-L-lysine + O-Acetyl-ADP-ribose + H+ (R10633, EC 2.3.1.286). Catalysed by NAD-dependent protein deacetylase/lipoamidase: JD108_14790.
- NAD+ <=> Nicotinamide. NAD+ + Protein N6-acetyl-L-lysine + H2O <=> Nicotinamide + Protein lysine + O-Acetyl-ADP-ribose + H+ (R10634, EC 2.3.1.286). Catalysed by NAD-dependent protein deacetylase/lipoamidase: JD108_14790.
- dGDP <=> dGTP. dGTP + Pyruvate <=> dGDP + Phosphoenolpyruvate (R01858, EC 2.7.1.40). Catalysed by pyruvate kinase: pyk.
- dGDP <=> dGMP. ATP + dGMP <=> ADP + dGDP (R02090, EC 2.7.4.8). Catalysed by guanylate kinase: gmk.
- dCDP <=> dCMP. ATP + dCMP <=> ADP + dCDP (R01665, EC 2.7.4.25). Catalysed by CMP/dCMP kinase: JD108_12550.
- 4-Methyl-2-oxopentanoate <=> L-Leucine. L-Leucine + H2O + NAD+ <=> 4-Methyl-2-oxopentanoate + Ammonia + NADH + H+ (R01088, EC 1.4.1.9). Catalysed by leucine dehydrogenase: JD108_13020.
- Links Enzyme N6-(lipoyl)lysine + 4-Methyl-2-oxopentanoate and [Dihydrolipoyllysine-residue (2-methylpropanoyl)transferase] S-(3-methylbutanoyl)dihydrolipoyllysine. 4-Methyl-2-oxopentanoate + Enzyme N6-(lipoyl)lysine <=> [Dihydrolipoyllysine-residue (2-methylpropanoyl)transferase] S-(3-methylbutanoyl)dihydrolipoyllysine + CO2 (R01702, EC 1.2.4.4). Catalysed by 2-oxoisovalerate dehydrogenase E1 component subunit alpha: JD108_13010; 2-oxoisovalerate dehydrogenase E1 component subunit beta: JD108_13005.
- L-Alanine <=> Pyruvate. L-Alanine + NAD+ + H2O <=> Pyruvate + Ammonia + NADH + H+ (R00396, EC 1.4.1.1). Catalysed by alanine dehydrogenase: ald (JD108_04090).
- L-Alanine <=> D-Alanine (R00401, EC 5.1.1.1). Catalysed by alanine racemase: alr (JD108_02530).
- N(omega)-Hydroxyarginine <=> Nitric oxide. 2 N(omega)-Hydroxyarginine + Reduced flavodoxin + 2 Oxygen <=> 2 L-Citrulline + 2 Nitric oxide + Oxidized flavodoxin + 2 H2O (R11713, EC 1.14.14.47). Catalysed by nitric-oxide synthase, bacterial: JD108_11655.
- 4-Guanidinobutanamide <=> 4-Guanidinobutanoate. 4-Guanidinobutanamide + H2O <=> 4-Guanidinobutanoate + Ammonia (R03180, EC 3.5.1.4). Catalysed by amidase: JD108_11220.
- D-Arginine <=> 5-Guanidino-2-oxopentanoate. D-Arginine + 2-Oxo acid <=> 5-Guanidino-2-oxopentanoate + D-Amino acid (R02924, EC 2.6.1.21). Catalysed by D-alanine transaminase: dat.
- L-Arginine <=> N(omega)-Hydroxyarginine. 2 L-Arginine + 2 Reduced flavodoxin + 2 Oxygen <=> 2 N(omega)-Hydroxyarginine + 2 Oxidized flavodoxin + 2 H2O (R11712, EC 1.14.14.47). Catalysed by nitric-oxide synthase, bacterial: JD108_11655.
- L-Citrulline <=> L-Arginine. 2 L-Arginine + 3 Reduced flavodoxin + 4 Oxygen <=> 2 L-Citrulline + 2 Nitric oxide + 3 Oxidized flavodoxin + 4 H2O (R11711, EC 1.14.14.47). Catalysed by nitric-oxide synthase, bacterial: JD108_11655.
- Indole <=> L-Tryptophan. L-Serine + Indole <=> L-Tryptophan + H2O (R00674, EC 4.2.1.20). Catalysed by tryptophan synthase alpha chain: JD108_12355; tryptophan synthase beta chain: trpB.
- Pyridoxamine phosphate <=> Pyridoxamine. ATP + Pyridoxamine <=> ADP + Pyridoxamine phosphate (R02493, EC 2.7.1.35). Catalysed by pyridoxine kinase: pdxK.
- O-Phospho-L-serine <=> L-Cysteine. O-Phospho-L-serine + Hydrogen sulfide <=> L-Cysteine + Orthophosphate (R07274, EC 2.5.1.47). Catalysed by cysteine synthase: cysK.
- Thiamine <=> 5-(2-Hydroxyethyl)-4-methylthiazole + 4-Amino-5-hydroxymethyl-2-methylpyrimidine. Thiamine + H2O <=> 4-Amino-5-hydroxymethyl-2-methylpyrimidine + 5-(2-Hydroxyethyl)-4-methylthiazole + H+ (R02133, EC 3.5.99.2). Catalysed by thiaminase (transcriptional activator TenA): tenA (JD108_12105).
- 4-Amino-5-aminomethyl-2-methylpyrimidine <=> 4-Amino-5-hydroxymethyl-2-methylpyrimidine. 4-Amino-5-aminomethyl-2-methylpyrimidine + H2O <=> 4-Amino-5-hydroxymethyl-2-methylpyrimidine + Ammonia (R09993, EC 3.5.99.2). Catalysed by thiaminase (transcriptional activator TenA): tenA.
- Thymine <=> Thymidine. Thymidine + Orthophosphate <=> Thymine + 2-Deoxy-D-ribose 1-phosphate (R01570, EC 2.4.2.2). Catalysed by pyrimidine-nucleoside phosphorylase: JD108_12925.
- Thymidine <=> dTMP. ATP + Thymidine <=> ADP + dTMP (R01567, EC 2.7.1.21). Catalysed by thymidine kinase: JD108_20825.
- dTTP <=> dTMP. dTTP + H2O <=> dTMP + Diphosphate (R11323, EC 3.6.1.-). Catalysed by nucleoside triphosphate pyrophosphatase: maf.
- Thymidine <=> dTMP. dTMP + H2O <=> Thymidine + Orthophosphate (R01569, EC 3.1.3.5). Catalysed by 5'/3'-nucleotidase: surE; 5'-nucleotidase / UDP-sugar diphosphatase: JD108_15590.
- 3-Hydroxypimeloyl-CoA <=> 3-Oxopimeloyl-CoA. 3-Hydroxypimeloyl-CoA + NAD+ <=> 3-Oxopimeloyl-CoA + NADH + H+ (R05305, EC 1.1.1.35). Catalysed by 3-hydroxyacyl-CoA dehydrogenase: JD108_04220.
- 3-Oxopimeloyl-CoA <=> Glutaryl-CoA. 3-Oxopimeloyl-CoA + CoA <=> Glutaryl-CoA + Acetyl-CoA (R05586, EC 2.3.1.16). Catalysed by acetyl-CoA acyltransferase: JD108_04225.
- Biotin <=> Biotinyl-5'-AMP. ATP + Biotin <=> Diphosphate + Biotinyl-5'-AMP (R01074, EC 6.3.4.15). Catalysed by BirA family transcriptional regulator, biotin operon repressor / biotin---[acetyl-CoA-carboxylase] ligase: JD108_12240.
- Biotinyl-5'-AMP <=> Holo-[carboxylase]. Biotinyl-5'-AMP + Apo-[carboxylase] <=> AMP + Holo-[carboxylase] (R05145, EC 6.3.4.15). Catalysed by BirA family transcriptional regulator, biotin operon repressor / biotin---[acetyl-CoA-carboxylase] ligase: JD108_12240.
- Allantoate <=> (S)-Ureidoglycine. Allantoate + H2O <=> (S)-Ureidoglycine + Ammonia + CO2 (R02423, EC 3.5.3.9). Catalysed by allantoate deiminase: JD108_03905, JD108_11300, JD108_17035.
- Urea <=> Urea-1-carboxylate. ATP + Urea + HCO3- <=> ADP + Orthophosphate + Urea-1-carboxylate (R00774, EC 6.3.4.6). Catalysed by urea/guanidine carboxylase: JD108_11550.
- HCO3- <=> CO2. HCO3- + H+ <=> CO2 + H2O (R10092, EC 4.2.1.1). Catalysed by carbonic anhydrase: JD108_13085.
- S-Adenosyl-L-homocysteine <=> S-Inosyl-L-homocysteine. S-Adenosyl-L-homocysteine + H2O <=> S-Inosyl-L-homocysteine + Ammonia (R00193, EC 3.5.4.28). Catalysed by 5-methylthioadenosine/S-adenosylhomocysteine deaminase: JD108_12200, JD108_16995.
- Tetrahydrobiopterin <=> 4a-Hydroxytetrahydrobiopterin. L-Phenylalanine + Tetrahydrobiopterin + Oxygen <=> L-Tyrosine + 4a-Hydroxytetrahydrobiopterin (R07211, EC 1.14.16.1). Catalysed by phenylalanine-4-hydroxylase: JD108_10895.
- 4a-Hydroxytetrahydrobiopterin <=> Dihydrobiopterin. 4a-Hydroxytetrahydrobiopterin <=> Dihydrobiopterin + H2O (R04734, EC 4.2.1.96). Catalysed by 4a-hydroxytetrahydrobiopterin dehydratase: JD108_13840.
- Tetrahydrobiopterin <=> 7,8-Dihydrobiopterin. Tetrahydrobiopterin + NADP+ <=> 7,8-Dihydrobiopterin + NADPH + H+ (R11765, EC 1.5.1.3). Catalysed by dihydrofolate reductase: JD108_05900.
- Reduced FMN <=> Prenylated FMNH2. Dimethylallyl phosphate + Reduced FMN <=> Prenylated FMNH2 + Orthophosphate (R11225, EC 2.5.1.129). Catalysed by flavin prenyltransferase: JD108_12425.
- (GalNAc)2 (GlcA)1 (S)2 <=> DWA-2. G12336 + H2O <=> DWA-2 + N-Acetylgalactosamine 4-sulfate (R07825, EC 3.2.1.35). Catalysed by hyaluronoglucosaminidase: JD108_15665.
- Molybdoenzyme molybdenum cofactor <=> Guanylyl molybdenum cofactor. Molybdoenzyme molybdenum cofactor + GTP <=> Guanylyl molybdenum cofactor + Diphosphate (R11581, EC 2.7.7.77). Catalysed by molybdenum cofactor guanylyltransferase: JD108_17610.
- 5-Oxoproline <=> L-Glutamate. ATP + 5-Oxoproline + 2 H2O <=> ADP + Orthophosphate + L-Glutamate (R00251, EC 3.5.2.9). Catalysed by 5-oxoprolinase (ATP-hydrolysing) subunit A: JD108_12045, JD108_13410.
- Propanoate <=> Propanoyl-CoA. ATP + Propanoate + CoA <=> AMP + Diphosphate + Propanoyl-CoA (R00925, EC 6.2.1.1). Catalysed by acetyl-CoA synthetase: JD108_11475, acsA.
- D-Tagatose 6-phosphate <=> D-Tagatose 1,6-bisphosphate. D-Tagatose 6-phosphate + ATP <=> D-Tagatose 1,6-bisphosphate + ADP (R03236, EC 2.7.1.11). Catalysed by 6-phosphofructokinase 1: pfkA.

Name of this pathway: Metabolic pathways - Brevibacillus composti
KEGG pathway bcop01100
